One subsystem of KBase model GCF_000174395.2, a genome-scale metabolic model of Enterococcus faecium DO: 8 reactions and 10 genes.
The model file names no subsystems; reactions are grouped by the subsystem or pathway that their identifiers have in BiGG, VMH, KEGG or MetaCyc, so a group may be only a fragment of its pathway.

- H2O + L-Asparagine ⇌ NH3 + L-Aspartate in the cytosol. L-Asparagine amidohydrolase (EC 3.5.1.1, 3.5.1.38), encoded by HMPREF0351_12194.
- 2-Oxoglutarate + L-Aspartate ⇌ L-Glutamate + Oxaloacetate in the cytosol. L-Aspartate:2-oxoglutarate aminotransferase (EC 2.6.1.1), encoded by HMPREF0351_11895 and HMPREF0351_10558 and HMPREF0351_12085.
- L-Glutamine + D-fructose-6-phosphate ⇌ L-Glutamate + D-Glucosamine phosphate in the cytosol. L-glutamine:D-fructose-6-phosphate isomerase (deaminating) (EC 2.6.1.16), encoded by HMPREF0351_12239 and HMPREF0351_11624.
- ATP + NH3 + L-Glutamate → ADP + Phosphate + L-Glutamine + H+ in the cytosol. L-Glutamate:ammonia ligase (ADP-forming) (EC 6.3.1.2), encoded by HMPREF0351_10718.
- H2O + L-Glutamine → NH3 + L-Glutamate in the cytosol. L-Glutamine amidohydrolase (EC 3.5.1.2, 3.5.1.38, 6.3.5.4), encoded by HMPREF0351_11470.
- H2O + NADP + L-Glutamate ⇌ NADPH + NH3 + 2-Oxoglutarate + H+ in the cytosol. L-Glutamate:NADP+ oxidoreductase (deaminating) (EC 1.4.1.3, 1.4.1.4), encoded by HMPREF0351_11739.
- L-Glutamate + H+ → CO2 + GABA in the cytosol. L-glutamate 1-carboxy-lyase (4-aminobutanoate-forming) (EC 4.1.1.15), encoded by HMPREF0351_10261.
- NADH + NH3 + Pyruvate + H+ → H2O + NAD + L-Alanine in the cytosol. L-Alanine:NAD+ oxidoreductase (deaminating) (EC 1.4.1.1), no gene assigned.

Subsystem: Alanine, aspartate and glutamate metabolism